Thiamine metabolism in Enterococcus faecalis
Subsystem of Enterococcus_faecalis (ChildrenGutMicrobialGEMs), a genome-scale metabolic model of Enterococcus faecalis. It holds 7 reactions.

1. Thiamin hydrolase, EC 3.5.99.2
   H2O + Thiamin ⇌ H+ + Toxopyrimidine + 4-Methyl-5--2-hydroxyethyl-thiazole  (cytosol)

2. ATP:4-amino-5-hydroxymethyl-2-methylpyrimidine 5-phosphotransferase, EC 2.7.1.49
   ATP + Toxopyrimidine ⇌ ADP + 4-Amino-5-phosphomethyl-2-methylpyrimidine  (cytosol)

3. ATP:4-amino-2-methyl-5-phosphomethylpyrimidine phosphotransferase, EC 2.7.4.7
   ATP + 4-Amino-5-phosphomethyl-2-methylpyrimidine ⇌ ADP + 4-Amino-2-methyl-5-diphosphomethylpyrimidine  (cytosol)

4. 2-Methyl-4-amino-5-hydroxymethylpyrimidine-diphosphate:4-methyl-5-, EC 2.5.1.3
   H+ + 4-Methyl-5--2-phosphoethyl-thiazole + 4-Amino-2-methyl-5-diphosphomethylpyrimidine ⇌ PPi + Thiamine phosphate  (cytosol)

5. ATP:4-methyl-5-(2-hydroxyethyl)-thiazole 2-phosphotransferase, EC 2.7.1.50
   ATP + 4-Methyl-5--2-hydroxyethyl-thiazole ⇌ ADP + 4-Methyl-5--2-phosphoethyl-thiazole  (cytosol)

6. ATP:thiamin pyrophosphotransferase, EC 2.7.6.2
   ATP + Thiamin ⇌ AMP + TPP  (cytosol)

7. 1-Deoxy-D-xylulose-5-phosphate pyruvate-lyase (carboxylating), EC 2.2.1.7
   H+ + Pyruvate + Glyceraldehyde3-phosphate → CO2 + 1-deoxy-D-xylulose5-phosphate  (cytosol)
   Genes: unknown gene